Carotenoid biosynthesis in an organism or community that the file does not name
Subsystem of iDT1294 (zoey-rw/soil_microbe_GEMs), a genome-scale metabolic model of an organism or community that the file does not name. It holds 16 reactions and 3 genes.

- 2 Geranylgeranyl diphosphate => Prephytoene diphosphate + Diphosphate in the unknown. phytoene synthase (EC 2.5.1.32, 2.5.1.99), encoded by RPE_RS06645.
- Prephytoene diphosphate => Diphosphate + All-trans-Phytoene in the unknown. Prephytoene diphosphate geranylgeranyl-diphosphategeranylgeranyltransferase, encoded by RPE_RS06645.
- All-trans-Phytoene + 2 Plastoquinone => 2 Plastoquinol + 9,15,9-tricis-zeta-Carotene in the unknown. 15-cis-phytoene:plastoquinone oxidoreductase, encoded by RPE_RS06640.
- 9,15,9-tricis-zeta-Carotene => 9,9-dicis-zeta-Carotene in the unknown. 9,15,9-tricis-zeta-carotene cis-trans-isomerase, encoded by RPE_RS06640.
- 9,9-dicis-zeta-Carotene + 2 Plastoquinone => 2 Plastoquinol + 7,9,7,9-tetracis-Lycopene in the unknown. 7,9,9-tricis-neurosporene:quinone oxidoreductase, encoded by RPE_RS06640.
- 7,9,7,9-tetracis-Lycopene => Lycopene in the unknown. 7,9,7,9-tetracis-lycopene cis-trans-isomerase, encoded by RPE_RS06640.
- Lycopene <=> Gamma-Carotene in the unknown. Lycopene cyclase (EC 5.5.1.19), no gene assigned.
- Gamma-Carotene <=> Beta-Carotene in the unknown. Gamma carotene bcyclase (EC 5.5.1.19), no gene assigned.
- O2 + H+ + Beta-Carotene + NADPH => Beta-Cryptoxanthin + H2O + NADP+ in the unknown. Beta-carotene hydroxylase, encoded by RPE_RS10675.
- O2 + Beta-Cryptoxanthin + H+ + NADPH => Zeaxanthin + H2O + NADP+ in the unknown. Beta-carotene hydroxylase, encoded by RPE_RS10675.
- O2 + Zeaxanthin + H+ + NADPH => H2O + NADP+ + Caloxanthin in the unknown. Zeaxanthin hydroxylase (caloxanthin forming), no gene assigned.
- O2 + H+ + NADPH + Caloxanthin => H2O + NADP+ + Nostoxanthin in the unknown. Caloxanthin hydroxylase (nostoxanthin forming), no gene assigned.
- All-trans-Phytoene + NADP+ => H+ + NADPH + All-trans-Phytofluene in the unknown. Phytoene dehydrogenase, encoded by RPE_RS06640.
- NADP+ + All-trans-Phytofluene => H+ + NADPH + Zeta-Carotene in the unknown. Phytofluene dehydrogenase, encoded by RPE_RS06640.
- O2 + H+ + NADPH + Zeta-Carotene => 2 H2O + NADP+ + Neurosporene in the unknown. Zeta-carotene desaturase, encoded by RPE_RS06640.
- O2 + H+ + NADPH + Neurosporene => 2 H2O + Lycopene + NADP+ in the unknown. Zeta-carotene desaturase(2), encoded by RPE_RS06640.